# Fatty acid metabolism - Rickettsia philipii
KEGG pathway rph01212
Organism: Rickettsia philipii (Prokaryotes > Bacteria > Alphaproteobacteria > Rickettsia)
Genes are placed on KEGG's reference pathway by orthology. The organism may not use every step.
Class: Pathway map

[Fatty acid biosynthesis, elongation (module M00083, complete in this genome)]
1) Acetyl-[acyl-carrier protein] + Malonyl-[acyl-carrier protein] => Acetoacetyl-[acp]. Acetyl-[acyl-carrier protein] + Malonyl-[acyl-carrier protein] <=> Acetoacetyl-[acp] + CO2 + Acyl-carrier protein (R04355, EC 2.3.1.179). Catalysed by 3-oxoacyl-[acyl-carrier-protein] synthase II: RSA_06545.
2) Acetoacetyl-[acp] => (3R)-3-Hydroxybutanoyl-[acyl-carrier protein]. (3R)-3-Hydroxybutanoyl-[acyl-carrier protein] + NADP+ <=> Acetoacetyl-[acp] + NADPH + H+ (R04533, EC 1.1.1.100). Catalysed by 3-oxoacyl-[acyl-carrier protein] reductase: fabG (RSA_06535).
3) (3R)-3-Hydroxybutanoyl-[acyl-carrier protein] => But-2-enoyl-[acyl-carrier protein]. (3R)-3-Hydroxybutanoyl-[acyl-carrier protein] <=> But-2-enoyl-[acyl-carrier protein] + H2O (R04428, EC 4.2.1.59). Catalysed by 3-hydroxyacyl-[acyl-carrier-protein] dehydratase: fabZ (RSA_00040).
4) But-2-enoyl-[acyl-carrier protein] => Butyryl-[acp]. Butyryl-[acp] + NAD+ <=> But-2-enoyl-[acyl-carrier protein] + NADH + H+ (R04429, EC 1.3.1.9). Catalysed by enoyl-[acyl-carrier protein] reductase I: RSA_02740. Alternatively: Butyryl-[acp] + NADP+ <=> But-2-enoyl-[acyl-carrier protein] + NADPH + H+ (R04430, EC 1.3.1.10). Catalysed by enoyl-[acyl-carrier protein] reductase I: RSA_02740.
5) Butyryl-[acp] + Malonyl-[acyl-carrier protein] => 3-Oxohexanoyl-[acp]. Butyryl-[acp] + Malonyl-[acyl-carrier protein] <=> 3-Oxohexanoyl-[acp] + CO2 + Acyl-carrier protein (R04952, EC 2.3.1.179). Catalysed by 3-oxoacyl-[acyl-carrier-protein] synthase II: RSA_06545.
6) 3-Oxohexanoyl-[acp] => (3R)-3-Hydroxyhexanoyl-[acyl-carrier protein]. (3R)-3-Hydroxyhexanoyl-[acyl-carrier protein] + NADP+ <=> 3-Oxohexanoyl-[acp] + NADPH + H+ (R04953, EC 1.1.1.100). Catalysed by 3-oxoacyl-[acyl-carrier protein] reductase: fabG.
7) (3R)-3-Hydroxyhexanoyl-[acyl-carrier protein] => trans-Hex-2-enoyl-[acp]. (3R)-3-Hydroxyhexanoyl-[acyl-carrier protein] <=> trans-Hex-2-enoyl-[acp] + H2O (R04954, EC 4.2.1.59). Catalysed by 3-hydroxyacyl-[acyl-carrier-protein] dehydratase: fabZ.
8) trans-Hex-2-enoyl-[acp] => Hexanoyl-[acp]. Hexanoyl-[acp] + NAD+ <=> trans-Hex-2-enoyl-[acp] + NADH + H+ (R04955, EC 1.3.1.9). Catalysed by enoyl-[acyl-carrier protein] reductase I: RSA_02740. Alternatively: Hexanoyl-[acp] + NADP+ <=> trans-Hex-2-enoyl-[acp] + NADPH + H+ (R04956, EC 1.3.1.10). Catalysed by enoyl-[acyl-carrier protein] reductase I: RSA_02740.
9) Hexanoyl-[acp] + Malonyl-[acyl-carrier protein] => 3-Oxooctanoyl-[acp]. Hexanoyl-[acp] + Malonyl-[acyl-carrier protein] <=> 3-Oxooctanoyl-[acp] + CO2 + Acyl-carrier protein (R04957, EC 2.3.1.179). Catalysed by 3-oxoacyl-[acyl-carrier-protein] synthase II: RSA_06545.
10) 3-Oxooctanoyl-[acp] => (3R)-3-Hydroxyoctanoyl-[acyl-carrier protein]. (3R)-3-Hydroxyoctanoyl-[acyl-carrier protein] + NADP+ <=> 3-Oxooctanoyl-[acp] + NADPH + H+ (R04536, EC 1.1.1.100). Catalysed by 3-oxoacyl-[acyl-carrier protein] reductase: fabG.
11) (3R)-3-Hydroxyoctanoyl-[acyl-carrier protein] => trans-Oct-2-enoyl-[acp]. (3R)-3-Hydroxyoctanoyl-[acyl-carrier protein] <=> trans-Oct-2-enoyl-[acp] + H2O (R04537, EC 4.2.1.59). Catalysed by 3-hydroxyacyl-[acyl-carrier-protein] dehydratase: fabZ.
12) trans-Oct-2-enoyl-[acp] => Octanoyl-[acp]. Octanoyl-[acp] + NAD+ <=> trans-Oct-2-enoyl-[acp] + NADH + H+ (R04958, EC 1.3.1.9). Catalysed by enoyl-[acyl-carrier protein] reductase I: RSA_02740. Alternatively: Octanoyl-[acp] + NADP+ <=> trans-Oct-2-enoyl-[acp] + NADPH + H+ (R04959, EC 1.3.1.10). Catalysed by enoyl-[acyl-carrier protein] reductase I: RSA_02740.
13) Octanoyl-[acp] + Malonyl-[acyl-carrier protein] => 3-Oxodecanoyl-[acp]. Octanoyl-[acp] + Malonyl-[acyl-carrier protein] <=> 3-Oxodecanoyl-[acp] + CO2 + Acyl-carrier protein (R04960, EC 2.3.1.179). Catalysed by 3-oxoacyl-[acyl-carrier-protein] synthase II: RSA_06545.
14) 3-Oxodecanoyl-[acp] => (3R)-3-Hydroxydecanoyl-[acyl-carrier protein]. (3R)-3-Hydroxydecanoyl-[acyl-carrier protein] + NADP+ <=> 3-Oxodecanoyl-[acp] + NADPH (R04534, EC 1.1.1.100). Catalysed by 3-oxoacyl-[acyl-carrier protein] reductase: fabG.
15) (3R)-3-Hydroxydecanoyl-[acyl-carrier protein] => trans-Dec-2-enoyl-[acp]. (3R)-3-Hydroxydecanoyl-[acyl-carrier protein] <=> trans-Dec-2-enoyl-[acp] + H2O (R04535, EC 4.2.1.59). Catalysed by 3-hydroxyacyl-[acyl-carrier-protein] dehydratase: fabZ.
16) trans-Dec-2-enoyl-[acp] => Decanoyl-[acp]. Decanoyl-[acp] + NAD+ <=> trans-Dec-2-enoyl-[acp] + NADH + H+ (R04961, EC 1.3.1.9). Catalysed by enoyl-[acyl-carrier protein] reductase I: RSA_02740. Alternatively: Decanoyl-[acp] + NADP+ <=> trans-Dec-2-enoyl-[acp] + NADPH + H+ (R04962, EC 1.3.1.10). Catalysed by enoyl-[acyl-carrier protein] reductase I: RSA_02740.
17) Decanoyl-[acp] + Malonyl-[acyl-carrier protein] => 3-Oxododecanoyl-[acp]. Decanoyl-[acp] + Malonyl-[acyl-carrier protein] <=> 3-Oxododecanoyl-[acp] + CO2 + Acyl-carrier protein (R04963, EC 2.3.1.179). Catalysed by 3-oxoacyl-[acyl-carrier-protein] synthase II: RSA_06545.
18) 3-Oxododecanoyl-[acp] => (3R)-3-Hydroxydodecanoyl-[acyl-carrier protein]. (3R)-3-Hydroxydodecanoyl-[acyl-carrier protein] + NADP+ <=> 3-Oxododecanoyl-[acp] + NADPH + H+ (R04964, EC 1.1.1.100). Catalysed by 3-oxoacyl-[acyl-carrier protein] reductase: fabG.
19) (3R)-3-Hydroxydodecanoyl-[acyl-carrier protein] => trans-Dodec-2-enoyl-[acp]. (3R)-3-Hydroxydodecanoyl-[acyl-carrier protein] <=> trans-Dodec-2-enoyl-[acp] + H2O (R04965, EC 4.2.1.59). Catalysed by 3-hydroxyacyl-[acyl-carrier-protein] dehydratase: fabZ.
20) trans-Dodec-2-enoyl-[acp] => Dodecanoyl-[acyl-carrier protein]. Dodecanoyl-[acyl-carrier protein] + NAD+ <=> trans-Dodec-2-enoyl-[acp] + NADH + H+ (R04724, EC 1.3.1.9). Catalysed by enoyl-[acyl-carrier protein] reductase I: RSA_02740. Alternatively: Dodecanoyl-[acyl-carrier protein] + NADP+ <=> trans-Dodec-2-enoyl-[acp] + NADPH + H+ (R04725, EC 1.3.1.10). Catalysed by enoyl-[acyl-carrier protein] reductase I: RSA_02740.
21) Dodecanoyl-[acyl-carrier protein] + Malonyl-[acyl-carrier protein] => 3-Oxotetradecanoyl-[acp]. Dodecanoyl-[acyl-carrier protein] + Malonyl-[acyl-carrier protein] <=> 3-Oxotetradecanoyl-[acp] + CO2 + Acyl-carrier protein (R04726, EC 2.3.1.179). Catalysed by 3-oxoacyl-[acyl-carrier-protein] synthase II: RSA_06545.
22) 3-Oxotetradecanoyl-[acp] => (3R)-3-Hydroxytetradecanoyl-[acyl-carrier protein]. (3R)-3-Hydroxytetradecanoyl-[acyl-carrier protein] + NADP+ <=> 3-Oxotetradecanoyl-[acp] + NADPH + H+ (R04566, EC 1.1.1.100). Catalysed by 3-oxoacyl-[acyl-carrier protein] reductase: fabG.
23) (3R)-3-Hydroxytetradecanoyl-[acyl-carrier protein] => trans-Tetradec-2-enoyl-[acp]. (3R)-3-Hydroxytetradecanoyl-[acyl-carrier protein] <=> trans-Tetradec-2-enoyl-[acp] + H2O (R04568, EC 4.2.1.59). Catalysed by 3-hydroxyacyl-[acyl-carrier-protein] dehydratase: fabZ.
24) trans-Tetradec-2-enoyl-[acp] => Tetradecanoyl-[acp]. Tetradecanoyl-[acp] + NAD+ <=> trans-Tetradec-2-enoyl-[acp] + NADH + H+ (R04966, EC 1.3.1.9). Catalysed by enoyl-[acyl-carrier protein] reductase I: RSA_02740. Alternatively: Tetradecanoyl-[acp] + NADP+ <=> trans-Tetradec-2-enoyl-[acp] + NADPH + H+ (R04967, EC 1.3.1.10). Catalysed by enoyl-[acyl-carrier protein] reductase I: RSA_02740.
25) Tetradecanoyl-[acp] + Malonyl-[acyl-carrier protein] => 3-Oxohexadecanoyl-[acp]. Tetradecanoyl-[acp] + Malonyl-[acyl-carrier protein] <=> 3-Oxohexadecanoyl-[acp] + CO2 + Acyl-carrier protein (R04968, EC 2.3.1.179). Catalysed by 3-oxoacyl-[acyl-carrier-protein] synthase II: RSA_06545.
26) 3-Oxohexadecanoyl-[acp] => (3R)-3-Hydroxypalmitoyl-[acyl-carrier protein]. (3R)-3-Hydroxypalmitoyl-[acyl-carrier protein] + NADP+ <=> 3-Oxohexadecanoyl-[acp] + NADPH + H+ (R04543, EC 1.1.1.100). Catalysed by 3-oxoacyl-[acyl-carrier protein] reductase: fabG.
27) (3R)-3-Hydroxypalmitoyl-[acyl-carrier protein] => trans-Hexadec-2-enoyl-[acp]. (3R)-3-Hydroxypalmitoyl-[acyl-carrier protein] <=> trans-Hexadec-2-enoyl-[acp] + H2O (R04544, EC 4.2.1.59). Catalysed by 3-hydroxyacyl-[acyl-carrier-protein] dehydratase: fabZ.
28) trans-Hexadec-2-enoyl-[acp] => Hexadecanoyl-[acp]. Hexadecanoyl-[acp] + NAD+ <=> trans-Hexadec-2-enoyl-[acp] + NADH + H+ (R04969, EC 1.3.1.9). Catalysed by enoyl-[acyl-carrier protein] reductase I: RSA_02740. Alternatively: Hexadecanoyl-[acp] + NADP+ <=> trans-Hexadec-2-enoyl-[acp] + NADPH + H+ (R04970, EC 1.3.1.10). Catalysed by enoyl-[acyl-carrier protein] reductase I: RSA_02740.

[Fatty acid biosynthesis, initiation (module M00082, partly present)]
1) Acetyl-CoA => Malonyl-CoA. Reaction R00742. No gene is listed for this step.
2) Malonyl-CoA => Malonyl-[acyl-carrier protein]. Malonyl-CoA + Acyl-carrier protein <=> CoA + Malonyl-[acyl-carrier protein] (R01626, EC 2.3.1.39). Catalysed by [acyl-carrier-protein] S-malonyltransferase: RSA_06215.
3) From the substrate of step 1: Acetyl-CoA => Acetyl-[acyl-carrier protein]. Reaction R01624. No gene is listed for this step.
4) Acetyl-[acyl-carrier protein] + Malonyl-[acyl-carrier protein] => Acetoacetyl-[acp]. Reaction R04355 (RSA_06545), as in step 1 of module M00083.
Alternative to steps 3-4: Acetyl-CoA + Malonyl-[acyl-carrier protein] => Acetoacetyl-[acp]. Acetyl-CoA + Malonyl-[acyl-carrier protein] <=> Acetoacetyl-[acp] + CoA + CO2 (R10707, EC 2.3.1.180). Catalysed by 3-oxoacyl-[acyl-carrier-protein] synthase III: RSA_06605.

[Further reactions]
Hexadecanoyl-[acp] => 3-Oxostearoyl-[acp]. Hexadecanoyl-[acp] + Malonyl-[acyl-carrier protein] <=> 3-Oxostearoyl-[acp] + Acyl-carrier protein + CO2 (R07762, EC 2.3.1.179). Catalysed by 3-oxoacyl-[acyl-carrier-protein] synthase II: RSA_06545.
3-Oxostearoyl-[acp] => (3R)-3-Hydroxyoctadecanoyl-[acyl-carrier protein]. 3-Oxostearoyl-[acp] + NADPH + H+ <=> (3R)-3-Hydroxyoctadecanoyl-[acyl-carrier protein] + NADP+ (R07763, EC 1.1.1.100). Catalysed by 3-oxoacyl-[acyl-carrier protein] reductase: fabG.
(3R)-3-Hydroxyoctadecanoyl-[acyl-carrier protein] => (2E)-Octadecenoyl-[acp]. (3R)-3-Hydroxyoctadecanoyl-[acyl-carrier protein] <=> (2E)-Octadecenoyl-[acp] + H2O (R07764, EC 2.3.1.-, 4.2.1.-). Catalysed by 3-hydroxyacyl-[acyl-carrier-protein] dehydratase: fabZ.
(2E)-Octadecenoyl-[acp] => Octadecanoyl-[acyl-carrier protein]. (2E)-Octadecenoyl-[acp] + NADH + H+ <=> Octadecanoyl-[acyl-carrier protein] + NAD+ (R07765, EC 1.3.1.9). Catalysed by enoyl-[acyl-carrier protein] reductase I: RSA_02740.
Links Stearoyl-CoA and Oleoyl-CoA. Stearoyl-CoA + 2 Ferrocytochrome b5 + Oxygen + 2 H+ <=> Oleoyl-CoA + 2 Ferricytochrome b5 + 2 H2O (R02222, EC 1.14.19.1). Catalysed by stearoyl-CoA desaturase (Delta-9 desaturase): RSA_00350.

[Modules complete in this genome]
Fatty acid biosynthesis, elongation (M00083)
